Pathway: Polyketide sugar unit biosynthesis - Sphingomonas sp. MM-1
KEGG pathway sphm00523
Organism: Sphingomonas sp. MM-1 (Prokaryotes > Bacteria > Alphaproteobacteria > Sphingomonas)
The steps and any description are KEGG's general ones. This genome's genes are matched to them by orthology.
Class: Metabolism > Metabolism of terpenoids and polyketides

## dTDP-L-Rha biosynthesis, Glc-1P => dTDP-L-Rha (module M00793, complete in this genome)
1. D-Glucose 1-phosphate => dTDP-glucose. dTTP + D-Glucose 1-phosphate <=> Diphosphate + dTDP-glucose (R02328, EC 2.7.7.24). Catalysed by glucose-1-phosphate thymidylyltransferase: G432_03360.
2. dTDP-glucose => dTDP-4-oxo-6-deoxy-D-glucose. dTDP-glucose <=> dTDP-4-oxo-6-deoxy-D-glucose + H2O (R06513, EC 4.2.1.46). Catalysed by dTDP-glucose 4,6-dehydratase: G432_03375.
3. dTDP-4-oxo-6-deoxy-D-glucose <=> dTDP-4-dehydro-beta-L-rhamnose (R06514, EC 5.1.3.13). Catalysed by dTDP-4-dehydrorhamnose 3,5-epimerase: G432_03365.
4. dTDP-4-dehydro-beta-L-rhamnose => dTDP-L-rhamnose. dTDP-L-rhamnose + NADP+ <=> dTDP-4-dehydro-beta-L-rhamnose + NADPH + H+ (R02777, EC 1.1.1.133). Catalysed by dTDP-4-dehydrorhamnose reductase: G432_03370.

## Modules complete in this genome
- dTDP-L-Rha biosynthesis, Glc-1P => dTDP-L-Rha (M00793)
